blankName (bioengtaltech/eciYali5-GEM): Inositol phosphate metabolism
Organism: Yarrowia lipolytica CLIB122
78 reactions and 26 genes.

1. phosphatidylinositol 4-kinase
   ATP [vacuolar membrane] + 1-phosphatidyl-1D-myo-inositol [vacuolar membrane] + 8.65694 prot_Q6CI19 [cytoplasm] => 1-phosphatidyl-1D-myo-inositol 4-phosphate [vacuolar membrane] + ADP [vacuolar membrane] + H+_p+1 [vacuolar membrane]
   Genes: YALI0A02453g

2. PI 4,5-P2 phospholipase C
   1-phosphatidyl-1D-myo-inositol 4,5-bisphosphate + H2O + 0.0343943 prot_Q6CD33 => H+_p+1 + diglyceride + 1D-myo-inositol 1,4,5-trisphosphate  (cytoplasm)
   Genes: YALI0C04180g

3. diphosphoinositol-1,3,4,6-tetrakisphosphate synthase
   5 H+_p+1 + ATP + 2 phosphate + myo-inositol 1,3,4,5,6-pentakisphosphate + 1065.41 prot_Q6C1R8 => ADP + 5,6-bis(diphospho)-1D-myo-inositol tetrakisphosphate + 2 H2O  (cytoplasm)
   Genes: YALI0F14025g

4. diphosphoinositol-1,3,4,6-tetrakisphosphate diphosphohydrolase
   5,6-bis(diphospho)-1D-myo-inositol tetrakisphosphate + 3 H2O + 12.7374 prot_Q6CHV1 => 6 H+_p+1 + 3 phosphate + myo-inositol 1,3,4,5,6-pentakisphosphate  (cytoplasm)
   Genes: YALI0A04675g

5. 4PP-IP5 depyrophosphorylation to IP6 (reversible)
   2 H+_p+1 + myo-inositol hexakisphosphate + phosphate + 2.8813 prot_Q6CES1 => 4-diphospho-1D-myo-inositol pentakisphosphate + H2O  (cytoplasm)
   Genes: YALI0B13464g

6. 4PP-IP5 depyrophosphorylation to IP6
   4-diphospho-1D-myo-inositol pentakisphosphate + H2O + 2.84236 prot_Q6CES1 => 2 H+_p+1 + myo-inositol hexakisphosphate + phosphate  (cytoplasm)
   Genes: YALI0B13464g

7. 4PP-IP5 depyrophosphorylation to IP6 (reversible)
   2 H+_p+1 + myo-inositol hexakisphosphate + phosphate + 0.944782 prot_Q6CHV1 => 4-diphospho-1D-myo-inositol pentakisphosphate + H2O  (cytoplasm)
   Genes: YALI0A04675g

8. 4PP-IP5 depyrophosphorylation to IP6
   4-diphospho-1D-myo-inositol pentakisphosphate + H2O + 2.71927 prot_Q6CHV1 => 2 H+_p+1 + myo-inositol hexakisphosphate + phosphate  (cytoplasm)
   Genes: YALI0A04675g

9. 4PP-IP5 pyrophosphorylation to 4,5-PP2-IP4
   2 H+_p+1 + 4-diphospho-1D-myo-inositol pentakisphosphate + ATP + 3.60898 prot_Q6C1R8 => 4,5-bis(diphospho)-1D-myo-inositol tetrakisphosphate + ADP + H2O  (cytoplasm)
   Genes: YALI0F14025g

10. 5PP-IP5 pyrophosphorylation to 4,5-PP2-IP4 (reversible)
   4,5-bis(diphospho)-1D-myo-inositol tetrakisphosphate + H2O + 10.9864 prot_Q6CES1 => 2 H+_p+1 + 5-diphospho-1D-myo-inositol pentakisphosphate + phosphate  (cytoplasm)
   Genes: YALI0B13464g

11. 5-diphosphoinositol-1,2,3,4,6-pentakisphosphate synthase
   H+_p+1 + myo-inositol hexakisphosphate + ATP + 3.55927 prot_Q6C1R8 => ADP + 5-diphospho-1D-myo-inositol pentakisphosphate  (cytoplasm)
   Genes: YALI0F14025g

12. 5-diphosphoinositol-1,2,3,4,6-pentakisphosphate diphosphohydrolase
   5-diphospho-1D-myo-inositol pentakisphosphate + H2O + 2.71927 prot_Q6CHV1 => 2 H+_p+1 + myo-inositol hexakisphosphate + phosphate  (cytoplasm)
   Genes: YALI0A04675g

13. 5PP-IP5 pyrophosphorylation to 4,5-PP2-IP4
   2 H+_p+1 + 5-diphospho-1D-myo-inositol pentakisphosphate + phosphate + 2.84236 prot_Q6CES1 => 4,5-bis(diphospho)-1D-myo-inositol tetrakisphosphate + H2O  (cytoplasm)
   Genes: YALI0B13464g

14. 5PP-IP5 pyrophosphorylation to 5,6-PP2-IP4
   2 H+_p+1 + 5-diphospho-1D-myo-inositol pentakisphosphate + phosphate + 2.84236 prot_Q6CES1 => 5,6-bis(diphospho)-1D-myo-inositol tetrakisphosphate + H2O  (cytoplasm)
   Genes: YALI0B13464g

15. 5PP-IP5 pyrophosphorylation to 5,6-PP2-IP4 (reversible)
   5,6-bis(diphospho)-1D-myo-inositol tetrakisphosphate + H2O + 10.9864 prot_Q6CES1 => 2 H+_p+1 + 5-diphospho-1D-myo-inositol pentakisphosphate + phosphate  (cytoplasm)
   Genes: YALI0B13464g

16. 6PP-IP5 depyrophosphorylation to IP6 (reversible)
   2 H+_p+1 + myo-inositol hexakisphosphate + phosphate + 2.8813 prot_Q6CES1 => 6-diphospho-1D-myo-inositol pentakisphosphate + H2O  (cytoplasm)
   Genes: YALI0B13464g

17. 6PP-IP5 depyrophosphorylation to IP6
   6-diphospho-1D-myo-inositol pentakisphosphate + H2O + 2.84236 prot_Q6CES1 => 2 H+_p+1 + myo-inositol hexakisphosphate + phosphate  (cytoplasm)
   Genes: YALI0B13464g

18. 6PP-IP5 depyrophosphorylation to IP6 (reversible)
   2 H+_p+1 + myo-inositol hexakisphosphate + phosphate + 0.944782 prot_Q6CHV1 => 6-diphospho-1D-myo-inositol pentakisphosphate + H2O  (cytoplasm)
   Genes: YALI0A04675g

19. 6PP-IP5 depyrophosphorylation to IP6
   6-diphospho-1D-myo-inositol pentakisphosphate + H2O + 2.71927 prot_Q6CHV1 => 2 H+_p+1 + myo-inositol hexakisphosphate + phosphate  (cytoplasm)
   Genes: YALI0A04675g

20. 6PP-IP5 pyrophosphorylation to 5,6-PP2-IP4
   2 H+_p+1 + ATP + 6-diphospho-1D-myo-inositol pentakisphosphate + 3.60898 prot_Q6C1R8 => ADP + 5,6-bis(diphospho)-1D-myo-inositol tetrakisphosphate + H2O  (cytoplasm)
   Genes: YALI0F14025g

21. PI 3-P phosphatase
   H2O [endoplasmic reticulum membrane] + 1-phosphatidyl-1D-myo-inositol 3-phosphate [endoplasmic reticulum membrane] + 0.0229488 prot_Q6CA45 [cytoplasm] => phosphate [endoplasmic reticulum membrane] + 1-phosphatidyl-1D-myo-inositol [endoplasmic reticulum membrane]
   Genes: YALI0D05995g

22. lysoPI acyltransferase, ER membrane (reversible)
   1-phosphatidyl-1D-myo-inositol [endoplasmic reticulum membrane] + coenzyme A [endoplasmic reticulum membrane] + 0.39284 prot_Q6C336 [cytoplasm] => sn-2-acyl-1-lysophosphatidylinositol [endoplasmic reticulum membrane] + acyl-CoA [endoplasmic reticulum membrane]
   Genes: YALI0F02937g

23. lysoPI acyltransferase, ER membrane
   sn-2-acyl-1-lysophosphatidylinositol [endoplasmic reticulum membrane] + acyl-CoA [endoplasmic reticulum membrane] + 0.863355 prot_Q6C336 [cytoplasm] => 1-phosphatidyl-1D-myo-inositol [endoplasmic reticulum membrane] + coenzyme A [endoplasmic reticulum membrane]
   Genes: YALI0F02937g

24. PI 3-P phosphatase
   H2O [Golgi membrane] + 1-phosphatidyl-1D-myo-inositol 3-phosphate [Golgi membrane] + 0.0229488 prot_Q6CA45 [cytoplasm] => phosphate [Golgi membrane] + 1-phosphatidyl-1D-myo-inositol [Golgi membrane]
   Genes: YALI0D05995g

25. inositolphosphotransferase
   mannosylinositol phosphorylceramide A (C24) [Golgi] + 1-phosphatidyl-1D-myo-inositol [Golgi membrane] + 1.89715 prot_Q6C5P1 [cytoplasm] => inositol phosphomannosylinositol phosphoceramide A (C24) [Golgi] + diglyceride [Golgi membrane]
   Genes: YALI0E16434g Closed in the default model.

26. inositolphosphotransferase
   mannosylinositol phosphorylceramide A (C26) [Golgi] + 1-phosphatidyl-1D-myo-inositol [Golgi membrane] + 1.92625 prot_Q6C5P1 [cytoplasm] => inositol phosphomannosylinositol phosphoceramide A (C26) [Golgi] + diglyceride [Golgi membrane]
   Genes: YALI0E16434g Closed in the default model.

27. inositolphosphotransferase
   mannosylinositol phosphorylceramide B' (C24) [Golgi] + 1-phosphatidyl-1D-myo-inositol [Golgi membrane] + 1.83669 prot_Q6C5P1 [cytoplasm] => inositol phosphomannosylinositol phosphoceramide B' (C24) [Golgi] + diglyceride [Golgi membrane]
   Genes: YALI0E16434g Closed in the default model.

28. inositolphosphotransferase
   mannosylinositol phosphorylceramide B' (C26) [Golgi] + 1-phosphatidyl-1D-myo-inositol [Golgi membrane] + 1.86851 prot_Q6C5P1 [cytoplasm] => inositol phosphomannosylinositol phosphoceramide B' (C26) [Golgi] + diglyceride [Golgi membrane]
   Genes: YALI0E16434g Closed in the default model.

29. inositolphosphotransferase
   mannosylinositol phosphorylceramide B (C24) [Golgi] + 1-phosphatidyl-1D-myo-inositol [Golgi membrane] + 1.87954 prot_Q6C5P1 [cytoplasm] => inositol phosphomannosylinositol phosphoceramide B (C24) [Golgi] + diglyceride [Golgi membrane]
   Genes: YALI0E16434g Closed in the default model.

30. inositolphosphotransferase
   mannosylinositol phosphorylceramide B (C26) [Golgi] + 1-phosphatidyl-1D-myo-inositol [Golgi membrane] + 1.90934 prot_Q6C5P1 [cytoplasm] => inositol phosphomannosylinositol phosphoceramide B (C26) [Golgi] + diglyceride [Golgi membrane]
   Genes: YALI0E16434g Closed in the default model.

31. inositolphosphotransferase
   mannosylinositol phosphorylceramide C (C24) [Golgi] + 1-phosphatidyl-1D-myo-inositol [Golgi membrane] + 1.81439 prot_Q6C5P1 [cytoplasm] => inositol phosphomannosylinositol phosphoceramide C (C24) [Golgi] + diglyceride [Golgi membrane]
   Genes: YALI0E16434g Closed in the default model.

32. inositolphosphotransferase
   mannosylinositol phosphorylceramide C (C26) [Golgi] + 1-phosphatidyl-1D-myo-inositol [Golgi membrane] + 1.84705 prot_Q6C5P1 [cytoplasm] => inositol phosphomannosylinositol phosphoceramide C (C26) [Golgi] + diglyceride [Golgi membrane]
   Genes: YALI0E16434g Closed in the default model.

33. inositolphosphotransferase
   mannosylinositol phosphorylceramide D (C24) [Golgi] + 1-phosphatidyl-1D-myo-inositol [Golgi membrane] + 1.84488 prot_Q6C5P1 [cytoplasm] => inositol phosphomannosylinositol phosphoceramide D (C24) [Golgi] + diglyceride [Golgi membrane]
   Genes: YALI0E16434g Closed in the default model.

34. inositolphosphotransferase
   mannosylinositol phosphorylceramide D (C26) [Golgi] + 1-phosphatidyl-1D-myo-inositol [Golgi membrane] + 1.87597 prot_Q6C5P1 [cytoplasm] => inositol phosphomannosylinositol phosphoceramide D (C26) [Golgi] + diglyceride [Golgi membrane]
   Genes: YALI0E16434g Closed in the default model.

35. IPC synthase
   ceramide-2'-(C24) [Golgi] + 1-phosphatidyl-1D-myo-inositol [Golgi membrane] + 0.0080988 prot_Q6C5P1 [cytoplasm] => diglyceride [Golgi membrane] + inositol-P-ceramide B'-(C24) [Golgi]
   Genes: YALI0E16434g Closed in the default model.

36. IPC synthase
   ceramide-2'-(C26) [Golgi] + 1-phosphatidyl-1D-myo-inositol [Golgi membrane] + 0.0080988 prot_Q6C5P1 [cytoplasm] => diglyceride [Golgi membrane] + inositol-P-ceramide B'-(C26) [Golgi]
   Genes: YALI0E16434g Closed in the default model.

37. IPC synthase
   ceramide-3-(C24) [Golgi] + 1-phosphatidyl-1D-myo-inositol [Golgi membrane] + 0.0080988 prot_Q6C5P1 [cytoplasm] => diglyceride [Golgi membrane] + inositol-P-ceramide C-(C24) [Golgi]
   Genes: YALI0E16434g Closed in the default model.

38. IPC synthase
   ceramide-3-(C26) [Golgi] + 1-phosphatidyl-1D-myo-inositol [Golgi membrane] + 0.0080988 prot_Q6C5P1 [cytoplasm] => diglyceride [Golgi membrane] + inositol-P-ceramide C-(C26) [Golgi]
   Genes: YALI0E16434g Closed in the default model.

39. IPC synthase
   ceramide-1-(C24) [Golgi] + 1-phosphatidyl-1D-myo-inositol [Golgi membrane] + 0.0080988 prot_Q6C5P1 [cytoplasm] => diglyceride [Golgi membrane] + inositol-P-ceramide A-(C24) [Golgi]
   Genes: YALI0E16434g Closed in the default model.

40. IPC synthase
   ceramide-1-(C26) [Golgi] + 1-phosphatidyl-1D-myo-inositol [Golgi membrane] + 0.0080988 prot_Q6C5P1 [cytoplasm] => diglyceride [Golgi membrane] + inositol-P-ceramide A-(C26) [Golgi]
   Genes: YALI0E16434g Closed in the default model.

41. IPC synthase
   ceramide-2-(C24) [Golgi] + 1-phosphatidyl-1D-myo-inositol [Golgi membrane] + 0.0080988 prot_Q6C5P1 [cytoplasm] => diglyceride [Golgi membrane] + inositol-P-ceramide B-(C24) [Golgi]
   Genes: YALI0E16434g Closed in the default model.

42. IPC synthase
   ceramide-2-(C26) [Golgi] + 1-phosphatidyl-1D-myo-inositol [Golgi membrane] + 0.0080988 prot_Q6C5P1 [cytoplasm] => diglyceride [Golgi membrane] + inositol-P-ceramide B-(C26) [Golgi]
   Genes: YALI0E16434g Closed in the default model.

43. IPC synthase
   ceramide-4-(C24) [Golgi] + 1-phosphatidyl-1D-myo-inositol [Golgi membrane] + 0.0080988 prot_Q6C5P1 [cytoplasm] => diglyceride [Golgi membrane] + inositol-P-ceramide D-(C24) [Golgi]
   Genes: YALI0E16434g Closed in the default model.

44. IPC synthase
   ceramide-4-(C26) [Golgi] + 1-phosphatidyl-1D-myo-inositol [Golgi membrane] + 0.0080988 prot_Q6C5P1 [cytoplasm] => diglyceride [Golgi membrane] + inositol-P-ceramide D-(C26) [Golgi]
   Genes: YALI0E16434g Closed in the default model.

45. phosphatidylinositol 4-kinase
   ATP [Golgi membrane] + 1-phosphatidyl-1D-myo-inositol [Golgi membrane] + 10.8442 prot_Q6CFY9 [cytoplasm] => ADP [Golgi membrane] + 1-phosphatidyl-1D-myo-inositol 4-phosphate [Golgi membrane] + H+_p+1 [Golgi membrane]
   Genes: YALI0B02376g

46. PI 4-P phosphatase
   H2O [Golgi membrane] + 1-phosphatidyl-1D-myo-inositol 4-phosphate [Golgi membrane] + 0.0229488 prot_Q6CA45 [cytoplasm] => phosphate [Golgi membrane] + 1-phosphatidyl-1D-myo-inositol [Golgi membrane]
   Genes: YALI0D05995g

47. phosphatidylinositol 4-kinase
   ATP [Golgi membrane] + 1-phosphatidyl-1D-myo-inositol [Golgi membrane] + 2.20427 prot_Q6C5U1 [cytoplasm] => ADP [Golgi membrane] + 1-phosphatidyl-1D-myo-inositol 4-phosphate [Golgi membrane] + H+_p+1 [Golgi membrane]
   Genes: YALI0E15180g

48. PI 3,5-P2 phosphatase
   1-phosphatidyl-1D-myo-inositol 3,5-bisphosphate + H2O + 2.9876 prot_Q6CA28 => 1-phosphatidyl-1D-myo-inositol 3-phosphate + phosphate  (cytoplasm)
   Genes: YALI0D06413g

49. PI 3-P phosphatase
   1-phosphatidyl-1D-myo-inositol 3-phosphate + H2O + 2.9876 prot_Q6CA28 => 1-phosphatidyl-1D-myo-inositol + phosphate  (cytoplasm)
   Genes: YALI0D06413g

50. PI 4,5-P2 phosphatase
   1-phosphatidyl-1D-myo-inositol 4,5-bisphosphate + H2O + 2.9876 prot_Q6CA28 => 1-phosphatidyl-1D-myo-inositol 4-phosphate + phosphate  (cytoplasm)
   Genes: YALI0D06413g

51. PI 4-P phosphatase
   1-phosphatidyl-1D-myo-inositol 4-phosphate + H2O + 2.9876 prot_Q6CA28 => 1-phosphatidyl-1D-myo-inositol + phosphate  (cytoplasm)
   Genes: YALI0D06413g

52. PI 4,5-P2 phosphatase
   H2O [endoplasmic reticulum membrane] + 1-phosphatidyl-1D-myo-inositol 4,5-bisphosphate [endoplasmic reticulum membrane] + 0.717231 prot_Q6C1Z2 [cytoplasm] => phosphate [endoplasmic reticulum membrane] + 1-phosphatidyl-1D-myo-inositol 4-phosphate [endoplasmic reticulum membrane]
   Genes: YALI0F12177g

53. PI 4-P phosphatase
   H2O [endoplasmic reticulum membrane] + 1-phosphatidyl-1D-myo-inositol 4-phosphate [endoplasmic reticulum membrane] + 0.0229488 prot_Q6CA45 [cytoplasm] => phosphate [endoplasmic reticulum membrane] + 1-phosphatidyl-1D-myo-inositol [endoplasmic reticulum membrane]
   Genes: YALI0D05995g

54. myo-inositol-1-phosphate synthase
   D-glucose 6-phosphate + 1.6829 prot_Q6CFS3 => 1D-myo-inositol 1-phosphate  (cytoplasm)
   Genes: YALI0B04312g

55. myo-inositol 1-phosphatase
   H2O + 1D-myo-inositol 1-phosphate + 3.71582 prot_Q6CAB0 => phosphate + myo-inositol  (cytoplasm)
   Genes: YALI0D04378g

56. phosphatidylinositol 4-kinase
   1-phosphatidyl-1D-myo-inositol [nucleus] + ATP [nucleus] + 10.8442 prot_Q6CFY9 [cytoplasm] => 1-phosphatidyl-1D-myo-inositol 4-phosphate [nucleus] + H+_p+1 [nucleus] + ADP [nucleus]
   Genes: YALI0B02376g

57. phosphatidylinositol-4-phosphate 5-kinase
   1-phosphatidyl-1D-myo-inositol 4-phosphate [nucleus] + ATP [nucleus] + 22.8431 prot_Q6C0L8 [cytoplasm] => 1-phosphatidyl-1D-myo-inositol 4,5-bisphosphate [nucleus] + H+_p+1 [nucleus] + ADP [nucleus]
   Genes: YALI0F23573g

58. PI 4,5-P2 phospholipase C
   1-phosphatidyl-1D-myo-inositol 4,5-bisphosphate [nucleus] + H2O [nucleus] + 0.0343943 prot_Q6CD33 [cytoplasm] => diglyceride [nucleus] + H+_p+1 [nucleus] + 1D-myo-inositol 1,4,5-trisphosphate [nucleus]
   Genes: YALI0C04180g

59. inositol-1,3,4,5,6-pentakisphosphate 2-kinase
   ATP [nucleus] + H+_p+1 [nucleus] + myo-inositol 1,3,4,5,6-pentakisphosphate [nucleus] + 12.4667 prot_Q6C6Q7 [cytoplasm] => ADP [nucleus] + myo-inositol hexakisphosphate [nucleus]
   Genes: YALI0E07161g

60. inositol-1,3,4,5-triphosphate 6-kinase, nucleus
   ATP [nucleus] + H+_p+1 [nucleus] + 1D-myo-inositol 1,3,4,5-tetrakisphosphate [nucleus] + 0.908235 prot_Q6CF09 [cytoplasm] => myo-inositol 1,3,4,5,6-pentakisphosphate [nucleus] + ADP [nucleus]
   Genes: YALI0B11286g

61. inositol-1,4,5,6- tetrakisphosphate 3-kinase, nucleus
   ATP [nucleus] + H+_p+1 [nucleus] + 1D-myo-inositol 1,4,5,6-tetrakisphosphate [nucleus] + 0.908235 prot_Q6CF09 [cytoplasm] => myo-inositol 1,3,4,5,6-pentakisphosphate [nucleus] + ADP [nucleus]
   Genes: YALI0B11286g

62. inositol-1,4,5-triphosphate 6-kinase, nucleus
   ATP [nucleus] + H+_p+1 [nucleus] + 1D-myo-inositol 1,4,5-trisphosphate [nucleus] + 222.194 prot_Q6CF09 [cytoplasm] => ADP [nucleus] + 1D-myo-inositol 1,4,5,6-tetrakisphosphate [nucleus]
   Genes: YALI0B11286g

63. inositol-1,4,5-trisphosphate 3-kinase, nucleus
   ATP [nucleus] + H+_p+1 [nucleus] + 1D-myo-inositol 1,4,5-trisphosphate [nucleus] + 222.194 prot_Q6CF09 [cytoplasm] => ADP [nucleus] + 1D-myo-inositol 1,3,4,5-tetrakisphosphate [nucleus]
   Genes: YALI0B11286g

64. phosphatidylinositol 3-kinase
   ATP [vacuolar membrane] + 1-phosphatidyl-1D-myo-inositol [vacuolar membrane] + 32.8126 prot_Q6C299 [cytoplasm] => 1-phosphatidyl-1D-myo-inositol 3-phosphate [vacuolar membrane] + ADP [vacuolar membrane] + H+_p+1 [vacuolar membrane]
   Genes: YALI0F09559g

65. 1-phosphatidylinositol-3-phosphate 5-kinase
   1-phosphatidyl-1D-myo-inositol 3-phosphate [vacuolar membrane] + ATP [vacuolar membrane] + 0.0380221 prot_Q6C473 [cytoplasm] => 1-phosphatidyl-1D-myo-inositol 3,5-bisphosphate [vacuolar membrane] + ADP [vacuolar membrane] + H+_p+1 [vacuolar membrane]
   Genes: YALI0E29161g

66. PI 3,5-P2 phosphatase
   H2O [vacuolar membrane] + 1-phosphatidyl-1D-myo-inositol 3,5-bisphosphate [vacuolar membrane] + 0.030002 prot_Q6C3P9 [cytoplasm] + 0.029252 prot_Q6CDN0 [cytoplasm] => 1-phosphatidyl-1D-myo-inositol 3-phosphate [vacuolar membrane] + phosphate [vacuolar membrane]
   Genes: YALI0E33099g and YALI0B22682g

67. 1-phosphatidylinositol-3-phosphate 5-kinase
   1-phosphatidyl-1D-myo-inositol 3-phosphate [cell envelope] + ATP [cell envelope] + 22.8431 prot_Q6C0L8 [cytoplasm] => 1-phosphatidyl-1D-myo-inositol 3,5-bisphosphate [cell envelope] + ADP [cell envelope] + H+_p+1 [cell envelope]
   Genes: YALI0F23573g

68. PI 3,5-P2 phosphatase
   H2O [cell envelope] + 1-phosphatidyl-1D-myo-inositol 3,5-bisphosphate [cell envelope] + 2.9876 prot_Q6CA28 [cytoplasm] => phosphate [cell envelope] + 1-phosphatidyl-1D-myo-inositol 3-phosphate [cell envelope]
   Genes: YALI0D06413g

69. PI 3-P phosphatase
   H2O [cell envelope] + 1-phosphatidyl-1D-myo-inositol 3-phosphate [cell envelope] + 2.9876 prot_Q6CA28 [cytoplasm] => phosphate [cell envelope] + 1-phosphatidyl-1D-myo-inositol [cell envelope]
   Genes: YALI0D06413g

70. phosphatidylinositol 4-kinase
   1-phosphatidyl-1D-myo-inositol [cell envelope] + ATP [cell envelope] + 20.7828 prot_Q6C4B9 [cytoplasm] => 1-phosphatidyl-1D-myo-inositol 4-phosphate [cell envelope] + ADP [cell envelope] + H+_p+1 [cell envelope]
   Genes: YALI0E28153g

71. phosphatidylinositol-4-phosphate 5-kinase
   1-phosphatidyl-1D-myo-inositol 4-phosphate [cell envelope] + ATP [cell envelope] + 22.8431 prot_Q6C0L8 [cytoplasm] => 1-phosphatidyl-1D-myo-inositol 4,5-bisphosphate [cell envelope] + ADP [cell envelope] + H+_p+1 [cell envelope]
   Genes: YALI0F23573g

72. PI 4,5-P2 phosphatase
   H2O [cell envelope] + 1-phosphatidyl-1D-myo-inositol 4,5-bisphosphate [cell envelope] + 2.9876 prot_Q6CA28 [cytoplasm] => phosphate [cell envelope] + 1-phosphatidyl-1D-myo-inositol 4-phosphate [cell envelope]
   Genes: YALI0D06413g

73. PI 4-P phosphatase
   H2O [cell envelope] + 1-phosphatidyl-1D-myo-inositol 4-phosphate [cell envelope] + 2.9876 prot_Q6CA28 [cytoplasm] => phosphate [cell envelope] + 1-phosphatidyl-1D-myo-inositol [cell envelope]
   Genes: YALI0D06413g

74. phosphatidylinositol 4-kinase
   1-phosphatidyl-1D-myo-inositol [cell envelope] + ATP [cell envelope] + 8.65694 prot_Q6CI19 [cytoplasm] => 1-phosphatidyl-1D-myo-inositol 4-phosphate [cell envelope] + ADP [cell envelope] + H+_p+1 [cell envelope]
   Genes: YALI0A02453g

75. PI phospholipase B
   H2O [cell envelope] + 1-phosphatidyl-1D-myo-inositol [cell envelope] + 0.00978312 prot_Q6C5Q6 [cytoplasm] => fatty acid [cell envelope] + 1-acylglycerophosphoinositol [cell envelope] + H+_p+1 [cell envelope]
   Genes: YALI0E16060g

76. PI phospholipase B
   H2O [cell envelope] + 1-phosphatidyl-1D-myo-inositol [cell envelope] + 0.00884121 prot_Q6C9U9 [cytoplasm] => fatty acid [cell envelope] + 1-acylglycerophosphoinositol [cell envelope] + H+_p+1 [cell envelope]
   Genes: YALI0D08206g

77. PI phospholipase B
   H2O [cell envelope] + 1-phosphatidyl-1D-myo-inositol [cell envelope] + 0.00857286 prot_B5FVA8 [cytoplasm] => fatty acid [cell envelope] + 1-acylglycerophosphoinositol [cell envelope] + H+_p+1 [cell envelope]
   Genes: YALI0B01771g

78. PI phospholipase B
   H2O [cell envelope] + 1-phosphatidyl-1D-myo-inositol [cell envelope] + 0.00863066 prot_Q6C4Z3 [cytoplasm] => fatty acid [cell envelope] + 1-acylglycerophosphoinositol [cell envelope] + H+_p+1 [cell envelope]
   Genes: YALI0E22462g

Genes: YALI0E29161g, YALI0A02453g, YALI0F23573g, YALI0E28153g, YALI0F02937g, YALI0E16060g, YALI0D08206g, YALI0B01771g, YALI0E22462g, YALI0C04180g, YALI0D06413g, YALI0D05995g, YALI0F12177g, YALI0E33099g, YALI0B22682g, YALI0A04675g, YALI0F14025g, YALI0E07161g, YALI0B11286g, YALI0E16434g, YALI0B13464g, YALI0D04378g, YALI0B04312g, YALI0B02376g, YALI0E15180g, YALI0F09559g